Butanoate metabolism - Saccharolobus sp. E5-1-F
KEGG pathway sule00650
Organism: Saccharolobus sp. E5-1-F (Prokaryotes > Archaea > Thermoproteota > Saccharolobus)
Genes are placed on KEGG's reference pathway by orthology. The organism may not use every step.
Class: Metabolism > Carbohydrate metabolism

Reactions
  Acetyl-CoA <=> Acetoacetyl-CoA. 2 Acetyl-CoA <=> CoA + Acetoacetyl-CoA (R00238, EC 2.3.1.9). Catalysed by acetyl-CoA C-acetyltransferase: GFS03_09000, GFS03_13080, GFS03_00595, GFS03_00935, GFS03_02415, GFS03_05945, GFS03_05950.
  Acetoacetyl-CoA + Acetyl-CoA => (S)-3-Hydroxy-3-methylglutaryl-CoA. (S)-3-Hydroxy-3-methylglutaryl-CoA + CoA <=> Acetyl-CoA + H2O + Acetoacetyl-CoA (R01978, EC 2.3.3.10). Catalysed by hydroxymethylglutaryl-CoA synthase: GFS03_09005.
  4-Aminobutanoate <=> Succinate semialdehyde. 4-Aminobutanoate + 2-Oxoglutarate <=> Succinate semialdehyde + L-Glutamate (R01648, EC 2.6.1.19). Catalysed by 4-aminobutyrate aminotransferase: GFS03_11710.
  Propan-2-ol <=> Acetone. Propan-2-ol + NAD+ <=> Acetone + NADH + H+ (R10703, EC 1.1.1.-). Catalysed by NAD+-dependent secondary alcohol dehydrogenase Adh1: GFS03_05395.
  Succinate <=> Fumarate. Quinone + Succinate <=> Hydroquinone + Fumarate (R02164, EC 1.3.5.1). Catalysed by succinate dehydrogenase flavoprotein subunit: GFS03_02325; succinate dehydrogenase iron-sulfur subunit: GFS03_02330; succinate dehydrogenase cytochrome b subunit: GFS03_02335; succinate dehydrogenase subunit D: GFS03_02340.
  Pyruvate => (S)-2-Acetolactate. (S)-2-Acetolactate + CO2 <=> 2 Pyruvate (R00226, EC 2.2.1.6). Catalysed by acetolactate synthase I/II/III large subunit: GFS03_11715, GFS03_03555, GFS03_08830.
  Pyruvate => Acetyl-CoA. 2 Reduced ferredoxin + Acetyl-CoA + CO2 + 2 H+ <=> 2 Oxidized ferredoxin + Pyruvate + CoA (R01196, EC 1.2.7.1, 1.2.7.11). Catalysed by pyruvate ferredoxin oxidoreductase alpha subunit: GFS03_00330, GFS03_03275; pyruvate ferredoxin oxidoreductase beta subunit: GFS03_00335, GFS03_03270, GFS03_03420; pyruvate ferredoxin oxidoreductase delta subunit: GFS03_00325, GFS03_03280, GFS03_03430; pyruvate ferredoxin oxidoreductase gamma subunit: GFS03_00320, GFS03_03435; 2-oxoglutarate/2-oxoacid ferredoxin oxidoreductase subunit alpha: GFS03_00095; 2-oxoglutarate/2-oxoacid ferredoxin oxidoreductase subunit beta: GFS03_00090.
  Crotonoyl-CoA <=> (S)-3-Hydroxybutanoyl-CoA. (S)-3-Hydroxybutanoyl-CoA <=> Crotonoyl-CoA + H2O (R03026, EC 4.2.1.17). Catalysed by enoyl-CoA hydratase: GFS03_00940.
  (R)-3-Hydroxybutanoyl-CoA <=> Crotonoyl-CoA. (R)-3-Hydroxybutanoyl-CoA <=> Crotonoyl-CoA + H2O (R03027, EC 4.2.1.55). Catalysed by 3-hydroxybutyryl-CoA dehydratase: GFS03_06210.
  Maleic acid <=> Fumarate (R01087, EC 5.2.1.1). Catalysed by maleate isomerase: GFS03_12915.
  Vinylacetyl-CoA <=> Crotonoyl-CoA (R03031, EC 5.3.3.3). Catalysed by 4-hydroxybutyryl-CoA dehydratase / vinylacetyl-CoA-Delta-isomerase: GFS03_00420, GFS03_03030.
  2-Hydroxyglutarate <=> 2-Hydroxyglutaryl-CoA. Acetyl-CoA + 2-Hydroxyglutarate <=> Acetate + 2-Hydroxyglutaryl-CoA (R04000, EC 2.8.3.12). Catalysed by glutaconate CoA-transferase, subunit A: GFS03_06530; glutaconate CoA-transferase, subunit B: GFS03_06525.
  4-Hydroxybutyryl-CoA <=> Crotonoyl-CoA. 4-Hydroxybutyryl-CoA <=> Crotonoyl-CoA + H2O (R10782, EC 4.2.1.120). Catalysed by 4-hydroxybutyryl-CoA dehydratase / vinylacetyl-CoA-Delta-isomerase: GFS03_00420, GFS03_03030.
